# Other glycan degradation - Paenibacillus mucilaginosus 3016
KEGG pathway pmq00511
Organism: Paenibacillus mucilaginosus 3016 (Prokaryotes > Bacteria > Bacilli > Paenibacillus)
The steps and any description are KEGG's general ones. This genome's genes are matched to them by orthology.
Class: Metabolism > Glycan biosynthesis and metabolism

Genes:
  PM3016_2017: beta-galactosidase [K01190; EC 3.2.1.23]
  PM3016_2361: glycoside hydrolase family 2 sugar binding protein [K01190; EC 3.2.1.23]
  PM3016_3377: glycoside hydrolase family 2 sugar binding protein [K01190; EC 3.2.1.23]
  PM3016_3603: BgaM [K01190; EC 3.2.1.23]
  PM3016_4179: beta-galactosidase [K01190; EC 3.2.1.23]
  PM3016_2059: putative alpha-mannosidase [K01191; EC 3.2.1.24]
  PM3016_2644: glycoside hydrolase family 2 sugar binding protein [K01192; EC 3.2.1.25]
  PM3016_2781: glycoside hydrolase [K01192; EC 3.2.1.25]
  PM3016_4278: glycoside hydrolase [K01192; EC 3.2.1.25]
  PM3016_3660: alpha-L-fucosidase [K01206; EC 3.2.1.51]
  PM3016_4162: alpha-L-fucosidase [K01206; EC 3.2.1.51]
  PM3016_3438: glycoside hydrolase, family 20, catalytic core [K12373; EC 3.2.1.52]
  PM3016_1181: alpha-L-fucosidase [K15923; EC 3.2.1.51]
  PM3016_3718: hypothetical protein [K15923; EC 3.2.1.51]
  PM3016_4028: alpha-L-fucosidase [K15923; EC 3.2.1.51]
  PM3016_4148: alpha-L-fucosidase [K15923; EC 3.2.1.51]
  PM3016_4160: alpha-L-fucosidase [K15923; EC 3.2.1.51]
  PM3016_5725: alpha-L-fucosidase [K15923; EC 3.2.1.51]
